# De Novo Triacylglycerol Biosynthesis TG(20:4(5Z,8Z,11Z,14Z)/22:4(7Z,10Z,13Z,16Z)/22:5(7Z,10Z,13Z,16Z,19Z)) (SMP0092120, PW093141)

Organism: Rattus norvegicus
Category: Metabolic

## Reactions
1. NADH + Dihydroxyacetone phosphate + Hydrogen Ion => NAD + Glycerol 3-phosphate; catalysed by Glycerol-3-phosphate dehydrogenase [NAD(+)], cytoplasmic (Gpd1l)
2. Arachidonyl-CoA + Glycerol 3-phosphate => Coenzyme A + LPA(20:4(5Z,8Z,11Z,14Z)/0:0); catalysed by Glycerol-3-phosphate acyltransferase 2, mitochondrial (Gpat2)
3. Transport: LPA(20:4(5Z,8Z,11Z,14Z)/0:0) [Mitochondrial Outer Membrane] => LPA(20:4(5Z,8Z,11Z,14Z)/0:0) [Endoplasmic Reticulum Membrane]
4. LPA(20:4(5Z,8Z,11Z,14Z)/0:0) + Adrenoyl-CoA => Coenzyme A + PA(20:4(5Z,8Z,11Z,14Z)/22:4(7Z,10Z,13Z,16Z)); catalysed by 1-acylglycerol-3-phosphate O-acyltransferase 1
5. PA(20:4(5Z,8Z,11Z,14Z)/22:4(7Z,10Z,13Z,16Z)) + Water => DG(20:4(5Z,8Z,11Z,14Z)/22:4(7Z,10Z,13Z,16Z)/0:0) + Phosphate; catalysed by Lipin 2
6. DG(20:4(5Z,8Z,11Z,14Z)/22:4(7Z,10Z,13Z,16Z)/0:0) + Clupanodonoyl-CoA => Coenzyme A + TG(20:4(5Z,8Z,11Z,14Z)/22:4(7Z,10Z,13Z,16Z)/22:5(7Z,10Z,13Z,16Z,19Z)); catalysed by Diacylglycerol O-acyltransferase (Dgat1)

## Linked pathways
Glycolysis via Dihydroxyacetone phosphate

## Proteins
Glycerol-3-phosphate dehydrogenase [NAD(+)] (Gpd1l, D3ZAP9); Glycerol-3-phosphate acyltransferase 2, mitochondrial (Gpat2, D3ZI76); 1-acylglycerol-3-phosphate O-acyltransferase 1; Lipin 2; Diacylglycerol O-acyltransferase 1 (Dgat1, Q9ERM3)

## Metabolites
Adrenoyl-CoA; Arachidonyl-CoA; Clupanodonoyl-CoA; Coenzyme A; DG(20:4(5Z,8Z,11Z,14Z)/22:4(7Z,10Z,13Z,16Z)/0:0); Dihydroxyacetone phosphate; Glycerol 3-phosphate; Hydrogen Ion; LPA(20:4(5Z,8Z,11Z,14Z)/0:0); NAD; NADH; PA(20:4(5Z,8Z,11Z,14Z)/22:4(7Z,10Z,13Z,16Z)); Phosphate; TG(20:4(5Z,8Z,11Z,14Z)/22:4(7Z,10Z,13Z,16Z)/22:5(7Z,10Z,13Z,16Z,19Z)); Water

## Description
A triglyceride (TG, triacylglycerol, TAG, or triacylglyceride) is an ester derived from glycerol and three fatty acids. Triglycerides are the main constituents of body fat in humans and other animals, as well as vegetable fat. They are also present in the blood to enable the bidirectional transference of adipose fat and blood glucose from the liver, and are a major component of human skin oils (Wikipedia). De novo biosynthesis of triglycerides is also known as the phosphatidic acid pathway, and it is mainly associated with the liver and adipose tissue. All membrane-localized enzymes are coloured dark green in the image. First, dihydroxyacetone phosphate (or glycerone phosphate) from glycolysis is used by the cytosolic enzyme glycerol-3-phosphate dehydrogenase [NAD(+)] to synthesize sn-glycerol 3-phosphate. Second, the mitochondrial outer membrane enzyme glycerol-3-phosphate acyltransferase esterifies an acyl-group to the sn-1 position of sn-glycerol 3-phosphate to form 1-acyl-sn-glycerol 3-phosphate (lysophosphatidic acid or LPA). The next three steps are localized to the endoplasmic reticulum membrane. The enzyme 1-acyl-sn-glycerol-3-phosphate acyltransferase converts LPA into phosphatidic acid (1,2-diacyl-sn-glycerol 3-phosphate) by esterifying an acyl-group to the sn-2 position of the glycerol backbone. Next, magnesium-dependent phosphatidate phosphatase catalyzes the conversion of phosphatidic acid into diacylglycerol. Last, the enzyme diacylglycerol O-acyltransferase synthesizes triacylglycerol from diacylglycerol and a fatty acyl-CoA.